# Cardiolipin Biosynthesis CL(18:0/18:1(9Z)/22:5(4Z,7Z,10Z,13Z,16Z)/22:5(7Z,10Z,13Z,16Z,19Z)) (SMP0078392, PW079408)

Organism: Bos taurus
Category: Metabolic

## Description
Cardiolipin (CL) is an important component of the inner mitochondrial membrane where it constitutes about 20% of the total lipid composition. It is essential for the optimal function of numerous enzymes that are involved in mitochondrial energy metabolism. (Wikipedia) Cardiolipin biosynthesis occurs mainly in the mitochondria, but there also exists an alternative synthesis route for CDP-diacylglycerol that takes place in the endoplasmic reticulum. This second route may supplement this pathway. All membrane-localized enzymes are coloured dark green in the image. First, dihydroxyacetone phosphate (or glycerone phosphate) from glycolysis is used by the cytosolic enzyme glycerol-3-phosphate dehydrogenase [NAD(+)] to synthesize sn-glycerol 3-phosphate. Second, the mitochondrial outer membrane enzyme glycerol-3-phosphate acyltransferase esterifies an acyl-group to the sn-1 position of sn-glycerol 3-phosphate to form 1-acyl-sn-glycerol 3-phosphate (lysophosphatidic acid or LPA). Third, the enzyme 1-acyl-sn-glycerol-3-phosphate acyltransferase converts LPA into phosphatidic acid (PA or 1,2-diacyl-sn-glycerol 3-phosphate) by esterifying an acyl-group to the sn-2 position of the glycerol backbone. PA is then transferred to the inner mitochondrial membrane to continue cardiolipin synthesis. Fourth, magnesium-dependent phosphatidate cytidylyltransferase catalyzes the conversion of PA into CDP-diacylglycerol. Fifth, CDP-diacylglycerol--glycerol-3-phosphate 3-phosphatidyltransferase synthesizes phosphatidylglycerophosphate (PGP). Sixth, phosphatidylglycerophosphatase and protein-tyrosine phosphatase dephosphorylates PGP to form phosphatidylglycerol (PG). Last, cardiolipin synthase catalyzes the synthesis of cardiolipin by transferring a phosphatidyl group from a second CDP-diacylglycerol to PG. It requires a divalent metal cation cofactor.

## Proteins
Glycerol-3-phosphate dehydrogenase [NAD(+)], cytoplasmic (GPD1, Q5EA88); Phosphatidate cytidylyltransferase 2 (CDS2, A0JNC1); Dihydroxyacetone phosphate acyltransferase (GNPAT, A4IF87); CDP-diacylglycerol--glycerol-3-phosphate 3-phosphatidyltransferase, mitochondrial (PGS1, Q2KJ28); CRLS1 protein (CRLS1, A5PJS7); Protein tyrosine phosphatase, mitochondrial 1 (PTPMT1, Q2NKZ7); 1-acyl-sn-glycerol-3-phosphate acyltransferase delta (AGPAT4, Q5E9R2)

## Metabolites
CDP-DG(18:0/18:1(9Z)); CDP-DG(22:5(4Z,7Z,10Z,13Z,16Z)/22:5(7Z,10Z,13Z,16Z,19Z)); CL(18:0/18:1(9Z)/22:5(4Z,7Z,10Z,13Z,16Z)/22:5(7Z,10Z,13Z,16Z,19Z)); Coenzyme A; Cytidine monophosphate; Cytidine triphosphate; Dihydroxyacetone phosphate; Glycerol 3-phosphate; Hydrogen Ion; LPA(18:0/0:0); NAD; NADH; Oleoyl-CoA; PA(18:0/18:1(9Z)); PG(18:0/18:1(9Z)); PGP(18:0/18:1(9Z)); Phosphate; Pyrophosphate; Stearoyl-CoA; Water

## Steps
1. NADH + Dihydroxyacetone phosphate + Hydrogen Ion => NAD + Glycerol 3-phosphate; catalyst: Glycerol-3-phosphate dehydrogenase [NAD(+)], cytoplasmic (GPD1)
2. Stearoyl-CoA + Glycerol 3-phosphate => Coenzyme A + LPA(18:0/0:0); catalyst: Dihydroxyacetone phosphate acyltransferase (GNPAT)
3. LPA(18:0/0:0) + Oleoyl-CoA => Coenzyme A + PA(18:0/18:1(9Z)); catalyst: 1-acyl-sn-glycerol-3-phosphate acyltransferase delta (AGPAT4)
4. Transport: PA(18:0/18:1(9Z)) [Mitochondrial Outer Membrane] => PA(18:0/18:1(9Z)) [Mitochondrial Inner Membrane]
5. Cytidine triphosphate + PA(18:0/18:1(9Z)) => CDP-DG(18:0/18:1(9Z)) + Pyrophosphate; catalyst: Phosphatidate cytidylyltransferase 2 (CDS2); EC 2.7.7.41
6. CDP-DG(18:0/18:1(9Z)) + Glycerol 3-phosphate => Cytidine monophosphate + PGP(18:0/18:1(9Z)); catalyst: CDP-diacylglycerol--glycerol-3-phosphate 3-phosphatidyltransferase, mitochondrial (PGS1); EC 2.7.8.5
7. Water + PGP(18:0/18:1(9Z)) => PG(18:0/18:1(9Z)) + Phosphate; catalyst: Protein tyrosine phosphatase, mitochondrial 1 (PTPMT1)
8. PG(18:0/18:1(9Z)) + CDP-DG(22:5(4Z,7Z,10Z,13Z,16Z)/22:5(7Z,10Z,13Z,16Z,19Z)) => Cytidine monophosphate + CL(18:0/18:1(9Z)/22:5(4Z,7Z,10Z,13Z,16Z)/22:5(7Z,10Z,13Z,16Z,19Z)); catalyst: CRLS1 protein (CRLS1)

## Linked pathways
Glycolysis via Dihydroxyacetone phosphate